A KEGG organism pathway
Organism: Frieseomelitta varia (Eukaryotes > Animals > Insects > Hymenoptera)
Genes are placed on KEGG's reference pathway by orthology. The organism may not use every step.

## Reaction sequence 1
1. ADP => dADP. dADP + Thioredoxin disulfide + H2O <=> Thioredoxin + ADP (R02017, EC 1.17.4.1). Catalysed by ribonucleoside-diphosphate reductase subunit M1: RnrL (122536708); ribonucleoside-diphosphate reductase subunit M2: RnrS (122538646).
2. dADP <=> dATP. ATP + dADP <=> ADP + dATP (R01137, EC 2.7.4.6). Catalysed by nucleoside-diphosphate kinase: awd (122528289), nmdyn-D6 (122531143), nmdyn-D7 (122538143).
3. New starting compound: GDP => dGDP. dGDP + Thioredoxin disulfide + H2O <=> GDP + Thioredoxin (R02019, EC 1.17.4.1). Catalysed by ribonucleoside-diphosphate reductase subunit M1: RnrL; ribonucleoside-diphosphate reductase subunit M2: RnrS.
4. dGDP <=> dGTP. ATP + dGDP <=> ADP + dGTP (R01857, EC 2.7.4.6). Catalysed by nucleoside-diphosphate kinase: awd, nmdyn-D6, nmdyn-D7.
5. New starting compound: CDP => dCDP. dCDP + Thioredoxin disulfide + H2O <=> Thioredoxin + CDP (R02024, EC 1.17.4.1). Catalysed by ribonucleoside-diphosphate reductase subunit M1: RnrL; ribonucleoside-diphosphate reductase subunit M2: RnrS.
6. dCDP <=> dCTP. ATP + dCDP <=> ADP + dCTP (R02326, EC 2.7.4.6). Catalysed by nucleoside-diphosphate kinase: awd, nmdyn-D6, nmdyn-D7.
7. New starting compound: UDP <=> dUDP. dUDP + Thioredoxin disulfide + H2O <=> Thioredoxin + UDP (R02018, EC 1.17.4.1). Catalysed by ribonucleoside-diphosphate reductase subunit M1: RnrL; ribonucleoside-diphosphate reductase subunit M2: RnrS.
8. dUDP <=> dUTP. ATP + dUDP <=> ADP + dUTP (R02331, EC 2.7.4.6). Catalysed by nucleoside-diphosphate kinase: awd, nmdyn-D6, nmdyn-D7.

## Reaction sequence 2
1. AMP => IMP. AMP + H2O <=> IMP + Ammonia (R00181, EC 3.5.4.6). Catalysed by AMP deaminase: AMPdeam (122535402).
2. IMP => Inosine. IMP + H2O <=> Inosine + Orthophosphate (R01126, EC 3.1.3.5). Catalysed by 5'-nucleotidase: Nt5b (122535119); 5'-nucleotidase: 122539157.
3. From the substrate of step 1: AMP => Adenosine. AMP + H2O <=> Adenosine + Orthophosphate (R00183, EC 3.1.3.5). Catalysed by 5'-nucleotidase: Nt5b; 5'-nucleotidase: 122539157.
4. Adenosine => Inosine. Adenosine + H2O <=> Inosine + Ammonia (R01560, EC 3.5.4.4). Catalysed by adenosine deaminase CECR1: 122527330.
5. Inosine <=> Hypoxanthine. Inosine + Orthophosphate <=> Hypoxanthine + alpha-D-Ribose 1-phosphate (R01863, EC 2.4.2.1). Catalysed by purine-nucleoside phosphorylase: 122538159.
6. Hypoxanthine => Xanthine. Hypoxanthine + NAD+ + H2O <=> Xanthine + NADH + H+ (R01768, EC 1.17.1.4). Catalysed by xanthine dehydrogenase/oxidase: 122535506, ry (122538466). Alternatively: Hypoxanthine + Oxygen + H2O <=> Xanthine + Hydrogen peroxide (R01769, EC 1.17.3.2). Catalysed by xanthine dehydrogenase/oxidase: 122535506, ry.
7. Xanthine => Urate. Xanthine + NAD+ + H2O <=> Urate + NADH + H+ (R02103, EC 1.17.1.4). Catalysed by xanthine dehydrogenase/oxidase: 122535506, ry. Alternatively: Xanthine + H2O + Oxygen <=> Urate + Hydrogen peroxide (R02107, EC 1.17.3.2). Catalysed by xanthine dehydrogenase/oxidase: 122535506, ry.

## Reaction sequence 3
1. IMP => N6-(1,2-Dicarboxyethyl)-AMP. GTP + IMP + L-Aspartate <=> GDP + Orthophosphate + N6-(1,2-Dicarboxyethyl)-AMP (R01135, EC 6.3.4.4). Catalysed by adenylosuccinate synthase: Adss (122531265).
2. N6-(1,2-Dicarboxyethyl)-AMP => AMP. N6-(1,2-Dicarboxyethyl)-AMP <=> Fumarate + AMP (R01083, EC 4.3.2.2). Catalysed by adenylosuccinate lyase: Adsl (122534792).
3. AMP <=> ADP. ATP + AMP <=> 2 ADP (R00127, EC 2.7.4.3). Catalysed by adenylate kinase: 122527523, Ak1 (122530174), Ak2 (122531514), 122537329; adenylate kinase: Ak6 (122529276). Alternatively: Nucleoside triphosphate + AMP <=> NDP + ADP (R00333, EC 2.7.4.10). Catalysed by nucleoside-triphosphate--adenylate kinase: Ak3 (122535435).
4. ADP <=> ATP. ATP + NDP <=> ADP + Nucleoside triphosphate (R00331, EC 2.7.4.6). Catalysed by nucleoside-diphosphate kinase: awd, nmdyn-D6, nmdyn-D7.

## Reaction sequence 4
1. IMP => Xanthosine 5'-phosphate. IMP + NAD+ + H2O <=> Xanthosine 5'-phosphate + NADH + H+ (R01130, EC 1.1.1.205). Catalysed by IMP dehydrogenase: ras (122527495).
2. Xanthosine 5'-phosphate => GMP. ATP + Xanthosine 5'-phosphate + Ammonia <=> AMP + Diphosphate + GMP (R01230, EC 6.3.5.2). Catalysed by GMP synthase (glutamine-hydrolysing): bur (122533397). Alternatively: ATP + Xanthosine 5'-phosphate + L-Glutamine + H2O <=> AMP + Diphosphate + GMP + L-Glutamate (R01231, EC 6.3.5.2). Catalysed by GMP synthase (glutamine-hydrolysing): bur.
3. GMP <=> GDP. ATP + GMP <=> ADP + GDP (R00332, EC 2.7.4.8). Catalysed by guanylate kinase: 122527502.
4. GDP <=> GTP. ATP + GDP <=> ADP + GTP (R00330, EC 2.7.4.6). Catalysed by nucleoside-diphosphate kinase: awd, nmdyn-D6, nmdyn-D7.

## Reaction sequence 5
1. UMP <=> UDP. ATP + UMP <=> ADP + UDP (R00158, EC 2.7.4.14). Catalysed by UMP-CMP kinase: Dak1 (122535179).
2. UDP <=> UTP. ATP + UDP <=> ADP + UTP (R00156, EC 2.7.4.6). Catalysed by nucleoside-diphosphate kinase: awd, nmdyn-D6, nmdyn-D7.
3. UTP => CTP. ATP + UTP + Ammonia <=> ADP + Orthophosphate + CTP (R00571, EC 6.3.4.2). Catalysed by CTP synthase: Ctps (122531025). Alternatively: ATP + UTP + L-Glutamine + H2O <=> ADP + Orthophosphate + CTP + L-Glutamate (R00573, EC 6.3.4.2). Catalysed by CTP synthase: Ctps.
4. CTP <=> CDP. ATP + CDP <=> ADP + CTP (R00570, EC 2.7.4.6). Catalysed by nucleoside-diphosphate kinase: awd, nmdyn-D6, nmdyn-D7.

## Reaction sequence 6
1. GMP => Guanosine. GMP + H2O <=> Guanosine + Orthophosphate (R01227, EC 3.1.3.5). Catalysed by 5'-nucleotidase: Nt5b; 5'-nucleotidase: 122539157.
2. Guanosine <=> Guanine. Guanosine + Orthophosphate <=> Guanine + alpha-D-Ribose 1-phosphate (R02147, EC 2.4.2.1). Catalysed by purine-nucleoside phosphorylase: 122538159.
3. Guanine => Xanthine. Guanine + H2O <=> Xanthine + Ammonia (R01676, EC 3.5.4.3). Catalysed by guanine deaminase: DhpD (122534112).
4. Xanthine => Urate. Reaction R02103 (122535506, ry), as in step 7 of reaction sequence 2. Alternatively: Reaction R02107 (122535506, ry), as in step 7 of reaction sequence 2.

## Reaction sequence 7 (genes listed for only part of it)
1. UDP <=> dUDP. Reaction R02018 (RnrL, RnrS), as in step 7 of reaction sequence 1.
2. dUDP <=> dUTP. Reaction R02331 (awd, nmdyn-D6, nmdyn-D7), as in step 8 of reaction sequence 1.
3. dUTP => dUMP. Reaction R02100. No gene is listed for this step.
4. dUMP => dTMP. dUMP + 5,10-Methylenetetrahydrofolate <=> Dihydrofolate + dTMP (R02101, EC 2.1.1.45). Catalysed by thymidylate synthase: Ts (122537255).
5. dTMP => dTDP. ATP + dTMP <=> ADP + dTDP (R02094, EC 2.7.4.9). Catalysed by dTMP kinase: 122527626.
6. dTDP <=> dTTP. ATP + dTDP <=> ADP + dTTP (R02093, EC 2.7.4.6). Catalysed by nucleoside-diphosphate kinase: awd, nmdyn-D6, nmdyn-D7.

## Further reactions
* Adenine <=> AMP. AMP + Diphosphate <=> Adenine + 5-Phospho-alpha-D-ribose 1-diphosphate (R00190, EC 2.4.2.7). Catalysed by adenine phosphoribosyltransferase: Aprt (122528052).
* GDP => GMP. GDP + H2O <=> GMP + Orthophosphate (R00328, EC 3.6.1.6). Catalysed by ectonucleoside triphosphate diphosphohydrolase 5/6: 122536495; soluble calcium-activated nucleotidase 1: 122533241.
* GMP => IMP. IMP + Ammonia + NADP+ <=> GMP + NADPH + H+ (R01134, EC 1.7.1.7). Catalysed by GMP reductase: 122530080.
* Deoxyguanosine => dGMP. ATP + Deoxyguanosine <=> ADP + dGMP (R01967, EC 2.7.1.145). Catalysed by deoxynucleoside kinase: dnk (122537787).
* dGMP => Deoxyguanosine. dGMP + H2O <=> Deoxyguanosine + Orthophosphate (R01968, EC 3.1.3.5, 3.1.3.89). Catalysed by 5'-nucleotidase: Nt5b; 5'-deoxynucleotidase: 122527291; 5'-nucleotidase: 122539157.
* Deoxyguanosine <=> Guanine. Deoxyguanosine + Orthophosphate <=> Guanine + 2-Deoxy-D-ribose 1-phosphate (R01969, EC 2.4.2.1). Catalysed by purine-nucleoside phosphorylase: 122538159.
* dGMP <=> dGDP. ATP + dGMP <=> ADP + dGDP (R02090, EC 2.7.4.8). Catalysed by guanylate kinase: 122527502.
* UMP => Uridine. UMP + H2O <=> Uridine + Orthophosphate (R00963, EC 3.1.3.5). Catalysed by 5'-nucleotidase: Nt5b; 5'-nucleotidase: 122539157.
* Uridine => UMP. ATP + Uridine <=> ADP + UMP (R00964, EC 2.7.1.48). Catalysed by uridine kinase: l(2)k01209 (122530025), Uck (122535616).
* Uridine => UMP. GTP + Uridine <=> GDP + UMP (R00968, EC 2.7.1.48). Catalysed by uridine kinase: l(2)k01209, Uck.
* Uridine <=> Uracil. Uridine + Orthophosphate <=> Uracil + alpha-D-Ribose 1-phosphate (R01876, EC 2.4.2.3). Catalysed by uridine phosphorylase: 122536009.
* CMP => Cytidine. CMP + H2O <=> Cytidine + Orthophosphate (R00511, EC 3.1.3.5, 3.1.3.91). Catalysed by 5'-nucleotidase: Nt5b; 5'-nucleotidase: 122539157; 7-methylguanosine nucleotidase: cN-IIIB (122532045).
* Cytidine => CMP. ATP + Cytidine <=> ADP + CMP (R00513, EC 2.7.1.48). Catalysed by uridine kinase: l(2)k01209, Uck.
* CMP <=> CDP. ATP + CMP <=> ADP + CDP (R00512, EC 2.7.4.14). Catalysed by UMP-CMP kinase: Dak1.
* Cytidine => CMP. GTP + Cytidine <=> GDP + CMP (R00517, EC 2.7.1.48). Catalysed by uridine kinase: l(2)k01209, Uck.
* Cytidine => Uridine. Cytidine + H2O <=> Uridine + Ammonia (R01878, EC 3.5.4.5). Catalysed by cytidine deaminase: 122527040.
* dCMP => dUMP. dCMP + H2O <=> dUMP + Ammonia (R01663, EC 3.5.4.12). Catalysed by dCMP deaminase: 122529788.
* dUMP => dUDP. ATP + dUMP <=> ADP + dUDP (R02098, EC 2.7.4.9). Catalysed by dTMP kinase: 122527626.
* dUMP => Deoxyuridine. dUMP + H2O <=> Deoxyuridine + Orthophosphate (R02102, EC 3.1.3.5, 3.1.3.89). Catalysed by 5'-nucleotidase: Nt5b; 5'-deoxynucleotidase: 122527291; 5'-nucleotidase: 122539157.
* Deoxyuridine => dUMP. ATP + Deoxyuridine <=> ADP + dUMP (R02099, EC 2.7.1.145). Catalysed by deoxynucleoside kinase: dnk.
* dCMP => Deoxycytidine. dCMP + H2O <=> Deoxycytidine + Orthophosphate (R01664, EC 3.1.3.5, 3.1.3.89). Catalysed by 5'-nucleotidase: Nt5b; 5'-deoxynucleotidase: 122527291; 5'-nucleotidase: 122539157.
* Deoxycytidine => dCMP. ATP + Deoxycytidine <=> ADP + dCMP (R01666, EC 2.7.1.145). Catalysed by deoxynucleoside kinase: dnk.
* dCMP <=> dCDP. ATP + dCMP <=> ADP + dCDP (R01665, EC 2.7.4.14). Catalysed by UMP-CMP kinase: Dak1.
* Deoxycytidine => Deoxyuridine. Deoxycytidine + H2O <=> Deoxyuridine + Ammonia (R02485, EC 3.5.4.5). Catalysed by cytidine deaminase: 122527040.
* dTMP => Thymidine. dTMP + H2O <=> Thymidine + Orthophosphate (R01569, EC 3.1.3.5, 3.1.3.89). Catalysed by 5'-nucleotidase: Nt5b; 5'-deoxynucleotidase: 122527291; 5'-nucleotidase: 122539157.
* Thymidine => dTMP. ATP + Thymidine <=> ADP + dTMP (R01567, EC 2.7.1.145). Catalysed by deoxynucleoside kinase: dnk.
* Adenosine <=> AMP. ATP + Adenosine <=> ADP + AMP (R00185, EC 2.7.1.20). Catalysed by adenosine kinase: Adk2 (122530373), 122532233.
* Adenosine <=> Adenine. Adenosine + Orthophosphate <=> Adenine + alpha-D-Ribose 1-phosphate (R01561, EC 2.4.2.1). Catalysed by purine-nucleoside phosphorylase: 122538159.
* Xanthosine 5'-phosphate => Xanthosine. Xanthosine 5'-phosphate + H2O <=> Xanthosine + Orthophosphate (R02719, EC 3.1.3.5). Catalysed by 5'-nucleotidase: Nt5b; 5'-nucleotidase: 122539157.
* Xanthosine <=> Xanthine. Xanthosine + Orthophosphate <=> Xanthine + alpha-D-Ribose 1-phosphate (R02297, EC 2.4.2.1). Catalysed by purine-nucleoside phosphorylase: 122538159.
* ATP => ADP. ATP + H2O <=> ADP + Orthophosphate (R00086, EC 3.6.1.15). Catalysed by nucleoside-triphosphatase: 122535424.
* XTP => Xanthosine 5'-phosphate. XTP + H2O <=> Xanthosine 5'-phosphate + Diphosphate (R02720, EC 3.6.1.66). Catalysed by XTP/dITP diphosphohydrolase: 122537158.
* dIDP <=> dITP. ATP + dIDP <=> ADP + dITP (R03530, EC 2.7.4.6). Catalysed by nucleoside-diphosphate kinase: awd, nmdyn-D6, nmdyn-D7.
* dITP => 2'-Deoxyinosine 5'-phosphate. dITP + H2O <=> 2'-Deoxyinosine 5'-phosphate + Diphosphate (R03531, EC 3.6.1.66). Catalysed by XTP/dITP diphosphohydrolase: 122537158.
* 2'-Deoxyinosine 5'-phosphate => Deoxyinosine. 2'-Deoxyinosine 5'-phosphate + H2O <=> Deoxyinosine + Orthophosphate (R12958, EC 3.1.3.5, 3.1.3.89). Catalysed by 5'-nucleotidase: Nt5b; 5'-deoxynucleotidase: 122527291; 5'-nucleotidase: 122539157.
* Deoxyinosine <=> Hypoxanthine. Deoxyinosine + Orthophosphate <=> Hypoxanthine + 2-Deoxy-D-ribose 1-phosphate (R02748, EC 2.4.2.1). Catalysed by purine-nucleoside phosphorylase: 122538159.
* IDP <=> ITP. ATP + IDP <=> ADP + ITP (R00722, EC 2.7.4.6). Catalysed by nucleoside-diphosphate kinase: awd, nmdyn-D6, nmdyn-D7.
* IDP => IMP. IDP + H2O <=> IMP + Orthophosphate (R00961, EC 3.6.1.6). Catalysed by ectonucleoside triphosphate diphosphohydrolase 5/6: 122536495; soluble calcium-activated nucleotidase 1: 122533241.
* dAMP <=> dADP. ATP + dAMP <=> ADP + dADP (R01547, EC 2.7.4.3). Catalysed by adenylate kinase: 122527523, Ak1, Ak2, 122537329; adenylate kinase: Ak6.
* dAMP => Deoxyadenosine. dAMP + H2O <=> Deoxyadenosine + Orthophosphate (R02088, EC 3.1.3.5, 3.1.3.89). Catalysed by 5'-nucleotidase: Nt5b; 5'-deoxynucleotidase: 122527291; 5'-nucleotidase: 122539157.
* Deoxyadenosine => dAMP. ATP + Deoxyadenosine <=> ADP + dAMP (R02089, EC 2.7.1.145). Catalysed by deoxynucleoside kinase: dnk.
* Deoxyadenosine => Deoxyinosine. Deoxyadenosine + H2O <=> Deoxyinosine + Ammonia (R02556, EC 3.5.4.4). Catalysed by adenosine deaminase CECR1: 122527330.
* Deoxyadenosine <=> Adenine. Deoxyadenosine + Orthophosphate <=> Adenine + 2-Deoxy-D-ribose 1-phosphate (R02557, EC 2.4.2.1). Catalysed by purine-nucleoside phosphorylase: 122538159.

The pathway described above: Nucleotide metabolism - Frieseomelitta varia
KEGG pathway fvi01232
Class: Pathway map

## Modules complete in this genome
* Adenine ribonucleotide biosynthesis, IMP => ADP,ATP (M00049)
* Guanine ribonucleotide biosynthesis, IMP => GDP,GTP (M00050)
* Pyrimidine ribonucleotide biosynthesis, UMP => UDP/UTP,CDP/CTP (M00052)
* Deoxyribonucleotide biosynthesis, ADP/GDP/CDP/UDP => dATP/dGTP/dCTP/dUTP (M00053)
* Guanine ribonucleotide degradation, GMP => Urate (M00959)
* Adenine ribonucleotide degradation, AMP => Urate (M00958)
